One subsystem of 1496.2356.PATRIC.KEGGprot.bhi (csbl/cdifficile_diet_interactions), a genome-scale metabolic model of an organism or community that the file does not name: 22 reactions and 14 genes.
The model file names no subsystems; reactions are grouped by the subsystem or pathway that their identifiers have in BiGG, VMH, KEGG or MetaCyc, so a group may be only a fragment of its pathway.
Gene identifiers with a prefix, such as ipo:Ilyop_2170, appear to be sequence matches in KEGG and can belong to other species.

reaction | equation | compartment | EC | gene rule | PMID
Acyl-Coenzyme A Ligase | Palmitate + ATP + CoA -> Palmitoyl-CoA + PPi + AMP + H+ | cytosol | 6.2.1.3 | ipo:Ilyop_2170 or csr:Cspa_c50310 or bgm:CAL15_20670 | -
3-Oxo-Dodecanoyl-[Acyl-Carrier Protein] Reductase | D-3-Hydroxydodecanoyl-[acp] + NADP <-> 3-oxododecanoyl-acp + NADPH | cytosol | 1.1.1.100, 2.3.1.85, 2.3.1.86 | dwd:DSCW_59070 or cdc:CD196_2416 or cdc:CD196_1042 or bhy:BHWA1_00910 | -
3-oxo-dodecanoyl-[acyl-carrier protein] synthase | Decanoyl-ACP + Malonyl-acyl-carrierprotein- <-> CO2 + 3-oxododecanoyl-acp + ACP | cytosol | 2.3.1.179, 2.3.1.180, 2.3.1.41 | cdf:CD630_11840 | -
3-oxo-hexanoyl-[acyl-carrier protein] synthase | Butyryl-ACP + Malonyl-acyl-carrierprotein- <-> CO2 + 3-Oxohexanoyl-[acp] + ACP | cytosol | 2.3.1.179, 2.3.1.180, 2.3.1.41 | cdf:CD630_11840 | -
3-Hydroxyhexanoyl-[Acyl-Carrier Protein] Reductase | D-3-Hydroxyhexanoyl-[acp] + NADP <-> 3-Oxohexanoyl-[acp] + NADPH | cytosol | 1.1.1.100, 2.3.1.85, 2.3.1.86 | dwd:DSCW_59070 or cdc:CD196_2416 or cdc:CD196_1042 or bhy:BHWA1_00910 | -
3-oxo-decanoyl-[acyl-carrier protein] synthase | Octanoyl-ACP + Malonyl-acyl-carrierprotein- <-> 3-oxodecanoyl-acp + CO2 + ACP | cytosol | 2.3.1.179, 2.3.1.180, 2.3.1.41 | cdf:CD630_11840 | -
Beta-Ketoacyl-Acp Synthetase | Dodecanoyl-ACP + Malonyl-acyl-carrierprotein- <-> CO2 + 3-oxotetradecanoyl-acp + ACP | cytosol | 2.3.1.179, 2.3.1.180, 2.3.1.41 | cdf:CD630_11840 | -
3-Oxo-Meristoyl-[Acyl-Carrier Protein] Reductase | HMA + NADP <-> 3-oxotetradecanoyl-acp + NADPH | cytosol | 1.1.1.100, 2.3.1.85, 2.3.1.86 | dwd:DSCW_59070 or cdc:CD196_2416 or cdc:CD196_1042 or bhy:BHWA1_00910 | -
3-oxo-octanoyl-[acyl-carrier protein] synthase | H+ + Hexanoyl-ACP + Malonyl-acyl-carrierprotein- <-> 3-oxooctanoyl-acp + CO2 + ACP | cytosol | 2.3.1.179, 2.3.1.180, 2.3.1.41 | cdf:CD630_11840 | -
Acetoacetyl-[Acyl-Carrier Protein] Synthase | Acetyl-ACP + Malonyl-acyl-carrierprotein- <-> Acetoacetyl-ACP + CO2 + ACP | cytosol | 2.3.1.179, 2.3.1.180, 2.3.1.41 | cdf:CD630_11840 | -
3-Oxoacyl-[Acyl-Carrier-Protein] Synthase Homolog | hexadecanoyl-acp + H+ + Malonyl-acyl-carrierprotein- <-> 3-Oxostearoyl-[acp] + CO2 + ACP | cytosol | 2.3.1.-, 2.3.1.179, 2.3.1.41 | cdf:CD630_11840 | -
ACCOACr | ATP + Acetyl-CoA + H2CO3 -> Malonyl-CoA + ADP + Phosphate + H+ | cytosol | 6.4.1.2 | cdf:CD630_19390 or cdc:CD196_1817 or cdf:CD630_19380 or cdf:CD630_19360 | -
Trans Dodec-2-Enoyl-[Acp] Reductase | Dodecanoyl-ACP + NAD <-> (2E)-Dodecenoyl-[acp] + NADH + 2 H+ | cytosol | 1.3.1.9, 2.3.1.86 | cdf:CD630_11800 | -
Fatty-Acid Synthase | D-3-Hydroxydodecanoyl-[acp] <-> H2O + (2E)-Dodecenoyl-[acp] | cytosol | 2.3.1.85, 2.3.1.86, 4.2.1.58 | cdc:CD196_0140 | -
Trans Oct-2-Enoyl-[Acp] Reductase | Octanoyl-ACP + NAD <-> (2E)-Octenoyl-[acp] + NADH + H+ | cytosol | 1.3.1.9, 2.3.1.86 | cdf:CD630_11800 | -
Fatty-Acid Synthase | (R)-3-Hydroxyoctanoyl-[acyl-carrier protein] <-> H2O + (2E)-Octenoyl-[acp] | cytosol | 2.3.1.85, 2.3.1.86, 4.2.1.58 | cdc:CD196_0140 | -
Trans Hex-2-Enoyl-[Acp]-Reductase | Hexanoyl-ACP + NAD <-> (2E)-Hexenoyl-[acp] + NADH + H+ | cytosol | 1.3.1.9, 2.3.1.86 | cdf:CD630_11800 | -
Fatty-Acid Synthase | D-3-Hydroxyhexanoyl-[acp] <-> H2O + (2E)-Hexenoyl-[acp] | cytosol | 2.3.1.85, 2.3.1.86, 4.2.1.58 | cdc:CD196_0140 | -
Fatty-Acid Synthase | (R)-3-Hydroxydecanoyl-[acyl-carrier protein] <-> (2E)-Decenoyl-[acp] + H2O + H+ | cytosol | 2.3.1.85, 2.3.1.86, 4.2.1.58 | cdc:CD196_0140 | -
Crotonoyl-[Acyl-Carrier-Protein] Hydratase | (R)-3-Hydroxybutanoyl-[acyl-carrier protein] <-> But-2-enoyl-[acyl-carrier protein] + H2O | cytosol | 4.2.1.58 | cdc:CD196_0140 | -
Fatty-Acid Synthase | HMA <-> (2E)-Tetradecenoyl-[acp] + H2O | cytosol | 2.3.1.85, 2.3.1.86, 4.2.1.59 | cdc:CD196_0140 | -
Fatty-Acid Synthase | R-3-hydroxypalmitoyl-acyl-carrierprotein- + 2 H+ <-> (2E)-Hexadecenoyl-[acp] + H2O | cytosol | 2.3.1.85, 2.3.1.86, 4.2.1.61 | cdc:CD196_0140 | -

Subsystem: Fatty acid biosynthesis